One subsystem of AGORA2 Streptococcus pneumoniae EU NP02, a genome-scale metabolic model of Streptococcus pneumoniae EU NP02, version 2.01: 18 reactions and 2 genes.

reaction | equation | compartment | EC | gene rule | PMID
Hydrolysis of L-alanyl-L-aspartate | L-alanyl-L-aspartate + Water <=> L-alanine + L-aspartate | cytosol | 3.4.11.23 | CN67_RS09995 or CN67_RS04205 | -
Hydrolysis of L-alanyl-L-glutamine | L-alanyl-L-glutamine + Water <=> L-alanine + L-glutamine | cytosol | 3.4.11.23 | CN67_RS09995 or CN67_RS04205 | -
Hydrolysis of L-alanyl-L-glutamate | L-alanyl-L-glutamate + Water <=> L-alanine + L-glutamate | cytosol | 3.4.11.23 | CN67_RS09995 or CN67_RS04205 | -
Hydrolysis of L-alanylglycine | L-alanylglycine + Water <=> L-alanine + Glycine | cytosol | 3.4.11.23 | CN67_RS09995 or CN67_RS04205 | -
Hydrolysis of L-alanyl-L-histidine | L-alanyl-L-histidine + Water <=> L-alanine + L-histidine | cytosol | 3.4.11.23 | CN67_RS09995 or CN67_RS04205 | -
Hydrolysis of L-alanyl-L-leucine | L-alanyl-L-leucine + Water <=> L-alanine + L-leucine | cytosol | 3.4.11.23 | CN67_RS09995 or CN67_RS04205 | -
Hydrolysis of L-alanyl-L-threonine | L-alanyl-L-threonine + Water <=> L-alanine + L-threonine | cytosol | 3.4.11.23 | CN67_RS09995 or CN67_RS04205 | -
Hydrolysis of L-methionyl-L-alanine | Water + L-methionyl-L-alanine <=> L-alanine + L-methionine | cytosol | 3.4.11.23 | CN67_RS09995 or CN67_RS04205 | -
Hydrolysis of Glycyl-L-methionine | Glycyl-L-methionine + Water <=> Glycine + L-methionine | cytosol | 3.4.11.23 | CN67_RS09995 or CN67_RS04205 | -
Hydrolysis of Glycyl-L-asparagine | Glycyl-L-asparagine + Water <=> L-asparagine + Glycine | cytosol | 3.4.11.23 | CN67_RS09995 or CN67_RS04205 | -
Hydrolysis of Glycyl-L-aspartate | Glycyl-L-aspartate + Water <=> L-aspartate + Glycine | cytosol | 3.4.11.23 | CN67_RS09995 or CN67_RS04205 | -
Hydrolysis of Glycyl-L-glutamine | Glycyl-L-glutamine + Water <=> L-glutamine + Glycine | cytosol | 3.4.11.23 | CN67_RS09995 or CN67_RS04205 | -
Hydrolysis of Glycyl-L-glutamate | Glycyl-L-glutamate + Water <=> L-glutamate + Glycine | cytosol | 3.4.11.23 | CN67_RS09995 or CN67_RS04205 | -
Hydrolysis of Glycylleucine | Glycylleucine + Water <=> Glycine + L-leucine | cytosol | 3.4.11.2 | CN67_RS09995 or CN67_RS04205 | -
Hydrolysis of Glycylphenylalanine | Glycylphenylalanine + Water <=> Glycine + L-phenylalanine | cytosol | 3.4.11.2 | CN67_RS09995 or CN67_RS04205 | -
Hydrolysis of Prolylglycine | Glycylproline + Water <=> Glycine + L-proline | cytosol | 3.4.13.18 | CN67_RS09995 or CN67_RS04205 | -
Hydrolysis of Glycyl-L-tyrosine | Glycyl-L-tyrosine + Water <=> Glycine + L-tyrosine | cytosol | 3.4.11.23 | CN67_RS09995 or CN67_RS04205 | -
Gly-Cys aminopeptidase | Gly-Cys + Water => L-cysteine + Glycine | cytosol | - | CN67_RS09995 or CN67_RS04205 | -

Genes: CN67_RS09995, CN67_RS04205

Subsystem: Peptide metabolism